# Metabolic pathways - Helianthus annuus (common sunflower) (part 4 of 13)
KEGG pathway han01100
Organism: Helianthus annuus (common sunflower) (Eukaryotes > Plants > Eudicots > Daisy family)
The steps and any description are KEGG's general ones. This genome's genes are matched to them by orthology.

Citrate cycle, first carbon oxidation, oxaloacetate => 2-oxoglutarate (module M00010, complete in this genome)
Step 3: Isocitrate <=> 2-Oxoglutarate. Isocitrate + NADP+ <=> Oxalosuccinate + NADPH + H+ (R01899, EC 1.1.1.42). Catalysed by isocitrate dehydrogenase: 110867916, 110878314, 110915602. Then: Oxalosuccinate <=> 2-Oxoglutarate + CO2 (R00268, EC 1.1.1.42). Catalysed by isocitrate dehydrogenase: 110867916, 110878314, 110915602. Alternatively: Isocitrate + NADP+ <=> 2-Oxoglutarate + CO2 + NADPH + H+ (R00267, EC 1.1.1.42). Catalysed by isocitrate dehydrogenase: 110867916, 110878314, 110915602. Alternatively: Isocitrate + NAD+ <=> 2-Oxoglutarate + CO2 + NADH + H+ (R00709, EC 1.1.1.41). Catalysed by isocitrate dehydrogenase (NAD+): 110868063, 110881909, 110888353, 110891265, 110904842, 110909078.

Ascorbate biosynthesis, plants, fructose-6P => ascorbate (module M00114, complete in this genome)
Step 1: D-Fructose 6-phosphate <=> D-Mannose 6-phosphate. D-Mannose 6-phosphate <=> D-Fructose 6-phosphate (R00772, EC 5.3.1.8). Catalysed by mannose-6-phosphate isomerase: 110889802, 110895391, 110910896.
Step 2: D-Mannose 6-phosphate <=> D-Mannose 1-phosphate (R01818, EC 5.4.2.8). Catalysed by phosphomannomutase: 110864768, 110937672.
Step 3: D-Mannose 1-phosphate <=> GDP-mannose. GTP + D-Mannose 1-phosphate <=> Diphosphate + GDP-mannose (R00885, EC 2.7.7.13). Catalysed by mannose-1-phosphate guanylyltransferase: 110868868, 110877712, 110879258, 110879772, 110886497, 110913000, 110935880.
Step 4: GDP-mannose <=> GDP-L-galactose (R00889, EC 5.1.3.18). Catalysed by GDP-D-mannose 3', 5'-epimerase: 110900140, 110930994.
Step 5: GDP-L-galactose <=> beta-L-Galactose 1-phosphate. GDP-L-galactose + D-Mannose 1-phosphate <=> beta-L-Galactose 1-phosphate + GDP-mannose (R07678, EC 2.7.7.69). Catalysed by GDP-L-galactose phosphorylase: 110873602, 110910786, 110942108.
Step 6: beta-L-Galactose 1-phosphate <=> L-Galactose. beta-L-Galactose 1-phosphate + H2O <=> L-Galactose + Orthophosphate (R07674, EC 3.1.3.93). Catalysed by inositol-phosphate phosphatase / L-galactose 1-phosphate phosphatase: 110918067, 110923354, 110923355; inositol-phosphate phosphatase / L-galactose 1-phosphate phosphatase / histidinol-phosphatase: 110929164.
Step 7: L-Galactose <=> L-Galactono-1,4-lactone. L-Galactose + NAD+ <=> L-Galactono-1,4-lactone + NADH + H+ (R07675, EC 1.1.1.316). Catalysed by L-galactose dehydrogenase: 110877998.
Step 8: L-Galactono-1,4-lactone <=> Ascorbate. L-Galactono-1,4-lactone + 2 Ferricytochrome c <=> Ascorbate + 2 Ferrocytochrome c + 2 H+ (R00640, EC 1.3.2.3). Catalysed by L-galactono-1,4-lactone dehydrogenase: 110897681.

Gibberellin A12 biosynthesis, plants, GAPP => GA12 (module M00927, complete in this genome)
Step 1: Geranylgeranyl diphosphate <=> ent-Copalyl diphosphate (R02068, EC 5.5.1.13). Catalysed by ent-copalyl diphosphate synthase: 110884117, 110910286, 110922746, 110928585.
Step 2: ent-Copalyl diphosphate <=> ent-Kaurene. ent-Copalyl diphosphate <=> ent-Kaurene + Diphosphate (R05092, EC 4.2.3.19). Catalysed by ent-kaurene synthase: 110917813, 110918013, 110918028, 110918153, 110928588.
Step 3: ent-Kaurene <=> Kaur-16-en-18-ol. ent-Kaurene + [Reduced NADPH---hemoprotein reductase] + Oxygen <=> Kaur-16-en-18-ol + [Oxidized NADPH---hemoprotein reductase] + H2O (R06291, EC 1.14.14.86). Catalysed by ent-kaurene oxidase: 110879488, 110879531, 110879533, 110899627, 110899628, 118479237.
Step 4: Kaur-16-en-18-ol <=> Kaur-16-en-18-al. Kaur-16-en-18-ol + [Reduced NADPH---hemoprotein reductase] + Oxygen <=> Kaur-16-en-18-al + [Oxidized NADPH---hemoprotein reductase] + 2 H2O (R06292, EC 1.14.14.86). Catalysed by ent-kaurene oxidase: 110879488, 110879531, 110879533, 110899627, 110899628, 118479237.
Step 5: Kaur-16-en-18-al <=> Kaur-16-en-18-oic acid. Kaur-16-en-18-al + [Reduced NADPH---hemoprotein reductase] + Oxygen <=> Kaur-16-en-18-oic acid + [Oxidized NADPH---hemoprotein reductase] + H2O (R06293, EC 1.14.14.86). Catalysed by ent-kaurene oxidase: 110879488, 110879531, 110879533, 110899627, 110899628, 118479237.
Step 6: Kaur-16-en-18-oic acid <=> ent-7alpha-Hydroxykaur-16-en-19-oic acid. Kaur-16-en-18-oic acid + [Reduced NADPH---hemoprotein reductase] + Oxygen <=> ent-7alpha-Hydroxykaur-16-en-19-oic acid + [Oxidized NADPH---hemoprotein reductase] + H2O (R06294, EC 1.14.14.107). Catalysed by ent-kaurenoic acid monooxygenase: 110922714.
Step 7: ent-7alpha-Hydroxykaur-16-en-19-oic acid <=> Gibberellin A12 aldehyde. ent-7alpha-Hydroxykaur-16-en-19-oic acid + [Reduced NADPH---hemoprotein reductase] + Oxygen <=> Gibberellin A12 aldehyde + [Oxidized NADPH---hemoprotein reductase] + 2 H2O (R06295, EC 1.14.14.107). Catalysed by ent-kaurenoic acid monooxygenase: 110922714.
Step 8: Gibberellin A12 aldehyde <=> Gibberellin A12. Gibberellin A12 aldehyde + [Reduced NADPH---hemoprotein reductase] + Oxygen <=> Gibberellin A12 + [Oxidized NADPH---hemoprotein reductase] + H2O (R06297, EC 1.14.14.107). Catalysed by ent-kaurenoic acid monooxygenase: 110922714.

Gibberellin A4/A1 biosynthesis, plants, GA12/GA53 => GA4/GA1 (module M00928, complete in this genome)
Step 1: Gibberellin A12 <=> Gibberellin A15 open lactone. Gibberellin A12 + 2-Oxoglutarate + Oxygen <=> Gibberellin A15 open lactone + Succinate + CO2 (R06322, EC 1.14.11.12). Catalysed by gibberellin-44 dioxygenase: 110868182, 110908563, 110912167, 110921700, 110934097, 110936268.
Step 2: Gibberellin A15 open lactone <=> Gibberellin A24. Gibberellin A15 open lactone + 2-Oxoglutarate + Oxygen <=> Gibberellin A24 + Succinate + CO2 + H2O (R06323, EC 1.14.11.12). Catalysed by gibberellin-44 dioxygenase: 110868182, 110908563, 110912167, 110921700, 110934097, 110936268.
Step 3: Gibberellin A24 <=> Gibberellin A9. Gibberellin A24 <=> Gibberellin A9 + CO2 (R06326, EC 1.14.11.12). Catalysed by gibberellin-44 dioxygenase: 110868182, 110908563, 110912167, 110921700, 110934097, 110936268.
Step 4: Gibberellin A9 <=> Gibberellin A4. Gibberellin A9 + 2-Oxoglutarate + Oxygen <=> Gibberellin A4 + Succinate + CO2 (R06336, EC 1.14.11.15). Catalysed by gibberellin 3beta-dioxygenase: 110885678, 110891431, 110892361, 110892366, 110896348, 110896349, 110909508, 110941284.
Step 5: New starting compound: Gibberellin A53 <=> Gibberellin A44 diacid. Gibberellin A53 + 2-Oxoglutarate + Oxygen <=> Gibberellin A44 diacid + Succinate + CO2 (R05097, EC 1.14.11.12). Catalysed by gibberellin-44 dioxygenase: 110868182, 110908563, 110912167, 110921700, 110934097, 110936268.
Step 6: Gibberellin A44 diacid <=> Gibberellin A19. Gibberellin A44 diacid + 2-Oxoglutarate + Oxygen <=> Gibberellin A19 + Succinate + CO2 + H2O (R03806, EC 1.14.11.12). Catalysed by gibberellin-44 dioxygenase: 110868182, 110908563, 110912167, 110921700, 110934097, 110936268.
Step 7: Gibberellin A19 <=> Gibberellin A20. Gibberellin A19 + 2 2-Oxoglutarate + 2 Oxygen <=> Gibberellin A20 + 3 CO2 + 2 Succinate + H2O (R03807, EC 1.14.11.12). Catalysed by gibberellin-44 dioxygenase: 110868182, 110908563, 110912167, 110921700, 110934097, 110936268.
Step 8: Gibberellin A20 <=> Gibberellin A1. Gibberellin A20 + 2-Oxoglutarate + Oxygen <=> Gibberellin A1 + Succinate + CO2 (R03009, EC 1.14.11.15). Catalysed by gibberellin 3beta-dioxygenase: 110885678, 110891431, 110892361, 110892366, 110896348, 110896349, 110909508, 110941284.

Shikimate pathway, phosphoenolpyruvate + erythrose-4P => chorismate (module M00022, complete in this genome)
Step 1: Phosphoenolpyruvate + D-Erythrose 4-phosphate <=> 2-Dehydro-3-deoxy-D-arabino-heptonate 7-phosphate. Phosphoenolpyruvate + D-Erythrose 4-phosphate + H2O <=> 2-Dehydro-3-deoxy-D-arabino-heptonate 7-phosphate + Orthophosphate (R01826, EC 2.5.1.54). Catalysed by 3-deoxy-7-phosphoheptulonate synthase: 110883802, 110909005, 110915883, 110919696, 110941290, 110942378.
Step 2: 2-Dehydro-3-deoxy-D-arabino-heptonate 7-phosphate <=> 3-Dehydroquinate. 2-Dehydro-3-deoxy-D-arabino-heptonate 7-phosphate <=> 3-Dehydroquinate + Orthophosphate (R03083, EC 4.2.3.4). Catalysed by 3-dehydroquinate synthase: 110900223.
Step 3: 3-Dehydroquinate <=> 3-Dehydroshikimate. 3-Dehydroquinate <=> 3-Dehydroshikimate + H2O (R03084, EC 4.2.1.10). Catalysed by 3-dehydroquinate dehydratase / shikimate dehydrogenase: 110878297, 110899212, 110899213, 110929908, 110937331.
Step 4: 3-Dehydroshikimate <=> Shikimate. Shikimate + NADP+ <=> 3-Dehydroshikimate + NADPH + H+ (R02413, EC 1.1.1.25). Catalysed by 3-dehydroquinate dehydratase / shikimate dehydrogenase: 110878297, 110899212, 110899213, 110929908, 110937331.
Step 5: Shikimate <=> Shikimate 3-phosphate. ATP + Shikimate <=> ADP + Shikimate 3-phosphate (R02412, EC 2.7.1.71). Catalysed by shikimate kinase: 110867902, 110911488.
Step 6: Shikimate 3-phosphate <=> 5-O-(1-Carboxyvinyl)-3-phosphoshikimate. Phosphoenolpyruvate + Shikimate 3-phosphate <=> Orthophosphate + 5-O-(1-Carboxyvinyl)-3-phosphoshikimate (R03460, EC 2.5.1.19). Catalysed by 3-phosphoshikimate 1-carboxyvinyltransferase: 110917211.
Step 7: 5-O-(1-Carboxyvinyl)-3-phosphoshikimate <=> Chorismate. 5-O-(1-Carboxyvinyl)-3-phosphoshikimate <=> Chorismate + Orthophosphate (R01714, EC 4.2.3.5). Catalysed by chorismate synthase: 110877928, 110913018.

Castasterone biosynthesis, plants, campesterol => castasterone (module M00371, complete in this genome)
Step 1: Campesterol <=> 22alpha-Hydroxy-campesterol. Campesterol + Oxygen + [Reduced NADPH---hemoprotein reductase] <=> 22alpha-Hydroxy-campesterol + [Oxidized NADPH---hemoprotein reductase] + H2O (R07445, EC 1.14.14.178). Catalysed by steroid 22S-hydroxylase: 110915264; steroid 22S-hydroxylase: 110895233.
Step 2: 22alpha-Hydroxy-campesterol <=> (22S)-22-Hydroxycampest-4-en-3-one. 22alpha-Hydroxy-campesterol + [Reduced NADPH---hemoprotein reductase] + Oxygen <=> (22S)-22-Hydroxycampest-4-en-3-one + [Oxidized NADPH---hemoprotein reductase] + 2 H2O (R07446, EC 1.14.19.79). Catalysed by 3beta,22alpha-dihydroxysteroid 3-dehydrogenase: 110872702, 110912986.
Step 3: (22S)-22-Hydroxycampest-4-en-3-one <=> 22alpha-Hydroxy-5alpha-campestan-3-one. (22S)-22-Hydroxycampest-4-en-3-one + NADPH + H+ <=> 22alpha-Hydroxy-5alpha-campestan-3-one + NADP+ (R07447, EC 1.3.1.22). Catalysed by steroid 5-alpha-reductase: 110895411.
Step 4: 22alpha-Hydroxy-5alpha-campestan-3-one <=> 3-Dehydro-6-deoxoteasterone. 22alpha-Hydroxy-5alpha-campestan-3-one + [Reduced NADPH---hemoprotein reductase] + Oxygen <=> 3-Dehydro-6-deoxoteasterone + [Oxidized NADPH---hemoprotein reductase] + H2O (R07791, EC 1.14.14.147). Catalysed by 3-epi-6-deoxocathasterone 23-monooxygenase: 110915370; 3-epi-6-deoxocathasterone 23-monooxygenase: 110886538, 110894209.
Step 5: 3-Dehydro-6-deoxoteasterone <=> 6-Deoxotyphasterol. Reaction R07473. No gene is listed for this step.
Step 6: 6-Deoxotyphasterol <=> 6-Deoxocastasterone. 6-Deoxotyphasterol + NADPH + H+ + Oxygen <=> 6-Deoxocastasterone + NADP+ + H2O (R07474, EC 1.14.-.-). Catalysed by typhasterol/6-deoxotyphasterol 2alpha-hydroxylase: 110886492, 110894182.
Step 7: 6-Deoxocastasterone <=> 6alpha-Hydroxycastasterone. 6-Deoxocastasterone + Oxygen + [Reduced NADPH---hemoprotein reductase] <=> 6alpha-Hydroxycastasterone + H2O + [Oxidized NADPH---hemoprotein reductase] (R07450, EC 1.14.14.179). Catalysed by brassinosteroid 6-oxygenase: 110911035, 110921448.
Step 8: 6alpha-Hydroxycastasterone <=> Castasterone. 6alpha-Hydroxycastasterone + Oxygen + [Reduced NADPH---hemoprotein reductase] <=> Castasterone + 2 H2O + [Oxidized NADPH---hemoprotein reductase] (R07451, EC 1.14.14.179). Catalysed by brassinosteroid 6-oxygenase: 110911035, 110921448.

C5 isoprenoid biosynthesis, mevalonate pathway (module M00095, complete in this genome)
Step 1: Acetyl-CoA <=> Acetoacetyl-CoA. Reaction R00238 (110889708, 110910737, 110871177, 110927371), as in step 28 of module M00087.
Step 2: Acetoacetyl-CoA + Acetyl-CoA <=> (S)-3-Hydroxy-3-methylglutaryl-CoA. (S)-3-Hydroxy-3-methylglutaryl-CoA + CoA <=> Acetyl-CoA + H2O + Acetoacetyl-CoA (R01978, EC 2.3.3.10). Catalysed by hydroxymethylglutaryl-CoA synthase: 110922150.
Step 3: (S)-3-Hydroxy-3-methylglutaryl-CoA <=> (R)-Mevalonate. (R)-Mevalonate + CoA + 2 NADP+ <=> (S)-3-Hydroxy-3-methylglutaryl-CoA + 2 NADPH + 2 H+ (R02082, EC 1.1.1.34). Catalysed by hydroxymethylglutaryl-CoA reductase (NADPH): 110872304, 110877312, 110892686, 110911984, 110915593, 110926479.
Step 4: (R)-Mevalonate <=> (R)-5-Phosphomevalonate. ATP + (R)-Mevalonate <=> ADP + (R)-5-Phosphomevalonate (R02245, EC 2.7.1.36). Catalysed by mevalonate kinase: 110878726.
Step 5: (R)-5-Phosphomevalonate <=> (R)-5-Diphosphomevalonate. ATP + (R)-5-Phosphomevalonate <=> ADP + (R)-5-Diphosphomevalonate (R03245, EC 2.7.4.2). Catalysed by phosphomevalonate kinase: 110865220, 110930110.
Step 6: (R)-5-Diphosphomevalonate <=> Isopentenyl diphosphate. ATP + (R)-5-Diphosphomevalonate <=> ADP + Orthophosphate + Isopentenyl diphosphate + CO2 (R01121, EC 4.1.1.33). Catalysed by diphosphomevalonate decarboxylase: 110890680.
Step 7: Isopentenyl diphosphate <=> Dimethylallyl diphosphate. Reaction R01123 (110878570, 110935510), as in step 8 of module M00096.

Tryptophan biosynthesis, chorismate => tryptophan (module M00023, complete in this genome)
Step 1: Chorismate <=> Anthranilate. Chorismate + Ammonia <=> Anthranilate + Pyruvate + H2O (R00985, EC 4.1.3.27). Catalysed by anthranilate synthase component I: 110872707, 110873291, 110894970; anthranilate synthase component II: 110872909, 110894629. Alternatively: Chorismate + L-Glutamine <=> Anthranilate + Pyruvate + L-Glutamate (R00986, EC 4.1.3.27). Catalysed by anthranilate synthase component I: 110872707, 110873291, 110894970; anthranilate synthase component II: 110872909, 110894629.
Step 2: Anthranilate <=> N-(5-Phospho-D-ribosyl)anthranilate. N-(5-Phospho-D-ribosyl)anthranilate + Diphosphate <=> Anthranilate + 5-Phospho-alpha-D-ribose 1-diphosphate (R01073, EC 2.4.2.18). Catalysed by anthranilate phosphoribosyltransferase: 110878045, 110878315.
Step 3: N-(5-Phospho-D-ribosyl)anthranilate <=> 1-(2-Carboxyphenylamino)-1-deoxy-D-ribulose 5-phosphate (R03509, EC 5.3.1.24). Catalysed by phosphoribosylanthranilate isomerase: 110872730.
Step 4: 1-(2-Carboxyphenylamino)-1-deoxy-D-ribulose 5-phosphate <=> Indoleglycerol phosphate. 1-(2-Carboxyphenylamino)-1-deoxy-D-ribulose 5-phosphate <=> Indoleglycerol phosphate + CO2 + H2O (R03508, EC 4.1.1.48). Catalysed by indole-3-glycerol phosphate synthase: 110886033, 110889709.
Step 5: Indoleglycerol phosphate <=> L-Tryptophan. L-Serine + Indoleglycerol phosphate <=> L-Tryptophan + D-Glyceraldehyde 3-phosphate + H2O (R02722, EC 4.2.1.20). Catalysed by tryptophan synthase alpha chain: 110865338; tryptophan synthase beta chain: 110929763, 110939663; tryptophan synthase beta chain: 110903857.

Ornithine biosynthesis, glutamate => ornithine (module M00028, complete in this genome)
Step 1: L-Glutamate <=> N-Acetyl-L-glutamate. Acetyl-CoA + L-Glutamate <=> CoA + N-Acetyl-L-glutamate (R00259, EC 2.3.1.1). Catalysed by glutamate N-acetyltransferase / amino-acid N-acetyltransferase: 110904390; amino-acid N-acetyltransferase: 110909329.
Step 2: N-Acetyl-L-glutamate <=> N-Acetyl-L-glutamate 5-phosphate. ATP + N-Acetyl-L-glutamate <=> ADP + N-Acetyl-L-glutamate 5-phosphate (R02649, EC 2.7.2.8). Catalysed by acetylglutamate kinase: 110883784, 110898624.
Step 3: N-Acetyl-L-glutamate 5-phosphate <=> N-Acetyl-L-glutamate 5-semialdehyde. N-Acetyl-L-glutamate 5-semialdehyde + Orthophosphate + NADP+ <=> N-Acetyl-L-glutamate 5-phosphate + NADPH + H+ (R03443, EC 1.2.1.38). Catalysed by N-acetyl-gamma-glutamyl-phosphate reductase: 110886894, 110898502, 110914994.
Step 4: N-Acetyl-L-glutamate 5-semialdehyde <=> N-Acetylornithine. N-Acetylornithine + 2-Oxoglutarate <=> N-Acetyl-L-glutamate 5-semialdehyde + L-Glutamate (R02283, EC 2.6.1.11). Catalysed by acetylornithine aminotransferase: 110910516, 110928846.
Step 5: N-Acetylornithine <=> L-Ornithine. N-Acetylornithine + H2O <=> Acetate + L-Ornithine (R00669, EC 3.5.1.14, 3.5.1.16). Catalysed by acetylornithine deacetylase: 110865459, 110884296; aminoacylase: 110864297, 110917191. Alternatively: N-Acetylornithine + L-Glutamate <=> L-Ornithine + N-Acetyl-L-glutamate (R02282, EC 2.3.1.35). Catalysed by glutamate N-acetyltransferase / amino-acid N-acetyltransferase: 110904390.

Pyrimidine degradation, uracil => beta-alanine, thymine => 3-aminoisobutanoate (module M00046, complete in this genome)
Step 1: Uracil <=> 5,6-Dihydrouracil. 5,6-Dihydrouracil + NADP+ <=> Uracil + NADPH + H+ (R00978, EC 1.3.1.2). Catalysed by dihydropyrimidine dehydrogenase (NADP+): 110912634, 110918786.
Step 2: 5,6-Dihydrouracil <=> 3-Ureidopropionate. 5,6-Dihydrouracil + H2O <=> 3-Ureidopropionate (R02269, EC 3.5.2.2). Catalysed by dihydropyrimidinase: 110899773.
Step 3: 3-Ureidopropionate <=> beta-Alanine. 3-Ureidopropionate + H2O <=> beta-Alanine + CO2 + Ammonia (R00905, EC 3.5.1.6). Catalysed by beta-ureidopropionase: 110885332.
Step 4: New starting compound: Thymine <=> (R)-5,6-Dihydrothymine. (R)-5,6-Dihydrothymine + NADP+ <=> Thymine + NADPH + H+ (R01415, EC 1.3.1.2). Catalysed by dihydropyrimidine dehydrogenase (NADP+): 110912634, 110918786.
Step 5: (R)-5,6-Dihydrothymine <=> (R)-3-Ureidoisobutyrate. (R)-5,6-Dihydrothymine + H2O <=> (R)-3-Ureidoisobutyrate (R03055, EC 3.5.2.2). Catalysed by dihydropyrimidinase: 110899773.
Step 6: (R)-3-Ureidoisobutyrate <=> (R)-3-Amino-2-methylpropanoate. (R)-3-Ureidoisobutyrate + H2O <=> (R)-3-Amino-2-methylpropanoate + CO2 + Ammonia (R04666, EC 3.5.1.6). Catalysed by beta-ureidopropionase: 110885332.

Citrate cycle, second carbon oxidation, 2-oxoglutarate => oxaloacetate (module M00011, complete in this genome)
Step 1: 2-Oxoglutarate + Enzyme N6-(lipoyl)lysine => [Dihydrolipoyllysine-residue succinyltransferase] S-succinyldihydrolipoyllysine. 2-Oxoglutarate + Thiamin diphosphate <=> 3-Carboxy-1-hydroxypropyl-ThPP + CO2 (R00621, EC 1.2.4.2). Catalysed by 2-oxoglutarate dehydrogenase E1 component: 110865622, 110877314, 110886710. Then: 3-Carboxy-1-hydroxypropyl-ThPP + Enzyme N6-(lipoyl)lysine <=> [Dihydrolipoyllysine-residue succinyltransferase] S-succinyldihydrolipoyllysine + Thiamin diphosphate (R03316, EC 1.2.4.2). Catalysed by 2-oxoglutarate dehydrogenase E1 component: 110865622, 110877314, 110886710. Alternatively: 2-Oxoglutarate + Enzyme N6-(lipoyl)lysine <=> [Dihydrolipoyllysine-residue succinyltransferase] S-succinyldihydrolipoyllysine + CO2 (R01700, EC 1.2.4.2). Catalysed by 2-oxoglutarate dehydrogenase E1 component: 110865622, 110877314, 110886710.
Step 2: [Dihydrolipoyllysine-residue succinyltransferase] S-succinyldihydrolipoyllysine => Succinyl-CoA + Enzyme N6-(dihydrolipoyl)lysine. Succinyl-CoA + Enzyme N6-(dihydrolipoyl)lysine <=> CoA + [Dihydrolipoyllysine-residue succinyltransferase] S-succinyldihydrolipoyllysine (R02570, EC 2.3.1.61). Catalysed by 2-oxoglutarate dehydrogenase E2 component (dihydrolipoamide succinyltransferase): 110899022, 110917848, 110929679.
Step 3: Enzyme N6-(dihydrolipoyl)lysine <=> Enzyme N6-(lipoyl)lysine. Reaction R07618 (110878054, 110885468, 110891536, 110897535, 110917185, 110941156), as in step 4 of module M00036.
Step 4: Succinyl-CoA <=> Succinate. GTP + Succinate + CoA <=> GDP + Orthophosphate + Succinyl-CoA (R00432, EC 6.2.1.4). Catalysed by succinyl-CoA synthetase alpha subunit: 110864849, 110926245; succinyl-CoA synthetase beta subunit: 110883985, 110936786. Alternatively: ITP + Succinate + CoA <=> IDP + Orthophosphate + Succinyl-CoA (R00727, EC 6.2.1.4). Catalysed by succinyl-CoA synthetase alpha subunit: 110864849, 110926245; succinyl-CoA synthetase beta subunit: 110883985, 110936786.
Step 5: Succinate <=> Fumarate. Quinone + Succinate <=> Hydroquinone + Fumarate (R02164, EC 1.3.5.1). Catalysed by succinate dehydrogenase (ubiquinone) flavoprotein subunit: 110878879, 110915266; succinate dehydrogenase (ubiquinone) iron-sulfur subunit: 110878391, 110912246, 110918767; succinate dehydrogenase (ubiquinone) cytochrome b560 subunit: 110884287.
Step 6: Fumarate <=> (S)-Malate. (S)-Malate <=> Fumarate + H2O (R01082, EC 4.2.1.2). Catalysed by fumarate hydratase, class II: 110864574, 110937064, 110944702.
Step 7: (S)-Malate <=> Oxaloacetate. (S)-Malate + NAD+ <=> Oxaloacetate + NADH + H+ (R00342, EC 1.1.1.37). Catalysed by malate dehydrogenase: 110900006, 110916505, 110930874, 110940320; malate dehydrogenase: 110879703, 110885871, 110895209, 110895498, 110909316, 110918197.

Glyoxylate cycle (module M00012, complete in this genome)
Step 1: Acetyl-CoA + Oxaloacetate <=> Citrate. Reaction R00351 (110873975, 110894739, 110920450), as in step 1 of module M00010.
Step 2: Citrate <=> cis-Aconitate. Reaction R01325 (110929171, 110929686, 110938184, 110938185), as in step 2 of module M00010.
Step 3: cis-Aconitate <=> Isocitrate. Reaction R01900 (110929171, 110929686, 110938184, 110938185), as in step 2 of module M00010.
Step 4: Isocitrate <=> Glyoxylate. Isocitrate <=> Succinate + Glyoxylate (R00479, EC 4.1.3.1). Catalysed by isocitrate/methylisocitrate lyase: 110936731.
Step 5: Acetyl-CoA + Glyoxylate <=> (S)-Malate. (S)-Malate + CoA <=> Acetyl-CoA + H2O + Glyoxylate (R00472, EC 2.3.3.9). Catalysed by malate synthase: 110941627.
Step 6: (S)-Malate <=> Oxaloacetate. Reaction R00342 (110900006, 110916505, 110930874, 110940320, 110879703, 110885871, 110895209, 110895498, 110909316, 110918197), as in step 7 of module M00011.

C4-dicarboxylic acid cycle, NAD - malic enzyme type (module M00171, complete in this genome)
Step 1: Phosphoenolpyruvate <=> Oxaloacetate. Orthophosphate + Oxaloacetate <=> H2O + Phosphoenolpyruvate + CO2 (R00345, EC 4.1.1.31). Catalysed by phosphoenolpyruvate carboxylase: 110872125, 110885880, 110897458, 110909114, 110912914, 110921549, 110929879.
Step 2: Oxaloacetate <=> L-Aspartate. L-Aspartate + 2-Oxoglutarate <=> Oxaloacetate + L-Glutamate (R00355, EC 2.6.1.1). Catalysed by aspartate aminotransferase, chloroplastic: 110898604, 110923256; aspartate aminotransferase, cytoplasmic: 110873794, 110893793; aspartate aminotransferase, mitochondrial: 110882526, 110921076.
Step 3: L-Aspartate <=> Oxaloacetate. Reaction R00355 (110898604, 110923256, 110873794, 110893793, 110882526, 110921076), as in step 2 of module M00171.
Step 4: Oxaloacetate <=> (S)-Malate. Reaction R00342 (110900006, 110916505, 110930874, 110940320, 110879703, 110885871, 110895209, 110895498, 110909316, 110918197), as in step 7 of module M00011.
Step 5: (S)-Malate <=> Pyruvate. (S)-Malate + NAD+ <=> Pyruvate + CO2 + NADH + H+ (R00214, EC 1.1.1.39). Catalysed by malate dehydrogenase (decarboxylating): 110864621, 110873556, 110931063, 110937673.
Step 6: Pyruvate <=> L-Alanine. L-Alanine + 2-Oxoglutarate <=> Pyruvate + L-Glutamate (R00258, EC 2.6.1.2). Catalysed by alanine transaminase: 110880305, 110886444, 110894161; glutamate--glyoxylate aminotransferase: 110871636.
Step 7: L-Alanine <=> Pyruvate. Reaction R00258 (110880305, 110886444, 110894161, 110871636), as in step 6 of module M00171.
Step 8: Pyruvate <=> Phosphoenolpyruvate. ATP + Pyruvate + Orthophosphate <=> AMP + Phosphoenolpyruvate + Diphosphate (R00206, EC 2.7.9.1). Catalysed by pyruvate, orthophosphate dikinase: 110930000.

Pyrimidine deoxyribonucleotide biosynthesis, UDP => dTTP (module M00938, complete in this genome)
Step 1: UDP <=> dUDP. Reaction R02018 (110878239, 110912757, 110894096, 110904092, 110911212), as in step 7 of module M00053.
Step 2: dUDP <=> dUTP. Reaction R02331 (110873594, 110890832, 110915759, 110930566), as in step 8 of module M00053.
Step 3: dUTP <=> dUMP. dUTP + H2O <=> dUMP + Diphosphate (R02100, EC 3.6.1.23). Catalysed by dUTP diphosphatase: 110872824, 110941465.
Step 4: dUMP <=> dTMP. dUMP + 5,10-Methylenetetrahydrofolate <=> Dihydrofolate + dTMP (R02101, EC 2.1.1.45). Catalysed by dihydrofolate reductase / thymidylate synthase: 110900389, 110929462.
Step 5: dTMP <=> dTDP. ATP + dTMP <=> ADP + dTDP (R02094, EC 2.7.4.9). Catalysed by dTMP kinase: 110904106, 110940684.
Step 6: dTDP <=> dTTP. ATP + dTDP <=> ADP + dTTP (R02093, EC 2.7.4.6). Catalysed by nucleoside-diphosphate kinase: 110873594, 110890832, 110915759, 110930566.

Thiamine biosynthesis, plants, AIR (+ NAD+) => TMP/thiamine/TPP (module M00897, complete in this genome)
Step 1: Glycine + NAD+ <=> ADP-5-ethyl-4-methylthiazole-2-carboxylate. NAD+ + Glycine + [Protein]-L-cysteine <=> ADP-5-ethyl-4-methylthiazole-2-carboxylate + Nicotinamide + [Protein]-dehydroalanine + 3 H2O (R10685, EC 2.4.2.60). Catalysed by cysteine-dependent adenosine diphosphate thiazole synthase: 110890327, 110912864.
Step 2: ADP-5-ethyl-4-methylthiazole-2-carboxylate <=> 2-(2-Carboxy-4-methylthiazol-5-yl)ethyl phosphate. Reaction R10711. No gene is listed for this step.
Step 3: New starting compound: Aminoimidazole ribotide <=> 4-Amino-2-methyl-5-(phosphooxymethyl)pyrimidine. Aminoimidazole ribotide + S-Adenosyl-L-methionine <=> 4-Amino-2-methyl-5-(phosphooxymethyl)pyrimidine + 5'-Deoxyadenosine + L-Methionine + Formate + CO (R03472, EC 4.1.99.17). Catalysed by phosphomethylpyrimidine synthase: 110885420, 110897428.
Step 4: 4-Amino-2-methyl-5-(phosphooxymethyl)pyrimidine <=> 4-Amino-5-hydroxymethyl-2-methylpyrimidine diphosphate. ATP + 4-Amino-2-methyl-5-(phosphooxymethyl)pyrimidine <=> ADP + 4-Amino-5-hydroxymethyl-2-methylpyrimidine diphosphate (R04509, EC 2.7.4.7). Catalysed by hydroxymethylpyrimidine kinase / phosphomethylpyrimidine kinase / thiamine-phosphate diphosphorylase: 110915097.
Step 5: 4-Amino-5-hydroxymethyl-2-methylpyrimidine diphosphate + 2-(2-Carboxy-4-methylthiazol-5-yl)ethyl phosphate <=> Thiamin monophosphate. 4-Amino-5-hydroxymethyl-2-methylpyrimidine diphosphate + 2-(2-Carboxy-4-methylthiazol-5-yl)ethyl phosphate <=> Thiamin monophosphate + Diphosphate + CO2 (R10712, EC 2.5.1.3). Catalysed by hydroxymethylpyrimidine kinase / phosphomethylpyrimidine kinase / thiamine-phosphate diphosphorylase: 110915097.
Step 6: Thiamin monophosphate <=> Thiamine. Thiamin monophosphate + H2O <=> Thiamine + Orthophosphate (R02135, EC 3.1.3.100). Catalysed by ribosome biogenesis GTPase / thiamine phosphate phosphatase: 110871606; thiamine phosphate phosphatase / amino-HMP aminohydrolase: 110883947, 110889559, 110908263, 110909149.
Step 7: Thiamine <=> Thiamin diphosphate. ATP + Thiamine <=> AMP + Thiamin diphosphate (R00619, EC 2.7.6.2). Catalysed by thiamine pyrophosphokinase: 110884256, 110910129.

Guanine ribonucleotide biosynthesis, IMP => GDP,GTP (module M00050, complete in this genome)
Step 1: IMP <=> Xanthosine 5'-phosphate. IMP + NAD+ + H2O <=> Xanthosine 5'-phosphate + NADH + H+ (R01130, EC 1.1.1.205). Catalysed by IMP dehydrogenase: 110899931, 110908418.
Step 2: Xanthosine 5'-phosphate <=> GMP. ATP + Xanthosine 5'-phosphate + Ammonia <=> AMP + Diphosphate + GMP (R01230, EC 6.3.5.2). Catalysed by GMP synthase (glutamine-hydrolysing): 110864408, 110897855. Alternatively: ATP + Xanthosine 5'-phosphate + L-Glutamine + H2O <=> AMP + Diphosphate + GMP + L-Glutamate (R01231, EC 6.3.5.2). Catalysed by GMP synthase (glutamine-hydrolysing): 110864408, 110897855.
Step 3: GMP <=> GDP. ATP + GMP <=> ADP + GDP (R00332, EC 2.7.4.8). Catalysed by guanylate kinase: 110864964, 110872445, 110885531, 110893127, 110939825.
Step 4: GDP <=> GTP. ATP + GDP <=> ADP + GTP (R00330, EC 2.7.4.6). Catalysed by nucleoside-diphosphate kinase: 110873594, 110890832, 110915759, 110930566.

Pyrimidine ribonucleotide biosynthesis, UMP => UDP/UTP,CDP/CTP (module M00052, complete in this genome)
Step 1: UMP <=> UDP. ATP + UMP <=> ADP + UDP (R00158, EC 2.7.4.14, 2.7.4.22). Catalysed by uridylate kinase: 110885925; UMP-CMP kinase: 110890827, 110894421, 110905050, 110915062, 110935517.
Step 2: UDP <=> UTP. ATP + UDP <=> ADP + UTP (R00156, EC 2.7.4.6). Catalysed by nucleoside-diphosphate kinase: 110873594, 110890832, 110915759, 110930566.
Step 3: UTP <=> CTP. ATP + UTP + Ammonia <=> ADP + Orthophosphate + CTP (R00571, EC 6.3.4.2). Catalysed by CTP synthase: 110883853, 110908802, 110940232, 110942232. Alternatively: ATP + UTP + L-Glutamine + H2O <=> ADP + Orthophosphate + CTP + L-Glutamate (R00573, EC 6.3.4.2). Catalysed by CTP synthase: 110883853, 110908802, 110940232, 110942232.
Step 4: CTP <=> CDP. ATP + CDP <=> ADP + CTP (R00570, EC 2.7.4.6). Catalysed by nucleoside-diphosphate kinase: 110873594, 110890832, 110915759, 110930566.

Flavanone biosynthesis, phenylalanine => naringenin (module M00137, complete in this genome)
Step 1: L-Phenylalanine <=> trans-Cinnamate. Reaction R00697 (110868345, 110877696, 110898342, 110898343, 110898344, 110904470, 110924687, 110924718, 110925465), as in step 1 of module M00039.
Step 2: trans-Cinnamate <=> 4-Coumarate. Reaction R02253 (110865806, 110867747, 110873368), as in step 2 of module M00039.
Step 3: 4-Coumarate <=> p-Coumaroyl-CoA. Reaction R01616 (110868910, 110871623, 110879885, 110879886, 110880015, 110881739, 110889159, 110894265, 110895116, 110898705, 110905173, 110927031, 110927032, 110930117, 110941638, 110941651, 110941926), as in step 4 of module M00039.
Step 4: p-Coumaroyl-CoA <=> Naringenin chalcone. p-Coumaroyl-CoA + 3 Malonyl-CoA <=> Naringenin chalcone + 4 CoA + 3 CO2 (R01613, EC 2.3.1.74). Catalysed by chalcone synthase: 110878832, 110879458, 110889408, 110889411, 110889412, 110895361, 110908960, 110908971, 110916566, 110936358, 110937084, 110937085.
Step 5: Naringenin chalcone <=> Naringenin. Naringenin <=> Naringenin chalcone (R02446, EC 5.5.1.6). Catalysed by chalcone isomerase: 110872655, 110910959, 110913037, 110913039.

Tyrosine degradation, tyrosine => homogentisate (module M00044, complete in this genome)
Step 1: L-Tyrosine <=> 3-(4-Hydroxyphenyl)pyruvate. L-Tyrosine + 2-Oxoglutarate <=> 3-(4-Hydroxyphenyl)pyruvate + L-Glutamate (R00734, EC 2.6.1.1, 2.6.1.5, 2.6.1.9). Catalysed by aspartate aminotransferase, chloroplastic: 110898604, 110923256; tyrosine aminotransferase: 110885705, 110897482, 110922226, 110925732; histidinol-phosphate aminotransferase: 110865981, 110908062, 110945056; aspartate aminotransferase, cytoplasmic: 110873794, 110893793; aspartate aminotransferase, mitochondrial: 110882526, 110921076; bifunctional aspartate aminotransferase and glutamate/aspartate-prephenate aminotransferase: 110878774, 110911986.
Step 2: 3-(4-Hydroxyphenyl)pyruvate <=> Homogentisate. 3-(4-Hydroxyphenyl)pyruvate + Oxygen <=> Homogentisate + CO2 (R02521, EC 1.13.11.27). Catalysed by 4-hydroxyphenylpyruvate dioxygenase: 110904207, 110926910.
Step 3: Homogentisate <=> 4-Maleylacetoacetate. Homogentisate + Oxygen <=> 4-Maleylacetoacetate (R02519, EC 1.13.11.5). Catalysed by homogentisate 1,2-dioxygenase: 110929287.
Step 4: 4-Maleylacetoacetate <=> 4-Fumarylacetoacetate (R03181, EC 5.2.1.2). Catalysed by maleylacetoacetate isomerase: 110896063, 110898742, 110909344, 110909345, 110918776, 110918780, 110920210, 110922435, 110923320, 110924881.
Step 5: 4-Fumarylacetoacetate <=> Acetoacetate + Fumarate. Acetoacetate + Fumarate <=> 4-Fumarylacetoacetate + H2O (R01364, EC 3.7.1.2). Catalysed by fumarylacetoacetase: 110884238.

NAD biosynthesis, aspartate => quinolinate => NAD (module M00115, complete in this genome)
Step 1: L-Aspartate <=> Iminoaspartate. L-Aspartate + Oxygen <=> Iminoaspartate + Hydrogen peroxide (R00481, EC 1.4.3.16). Catalysed by L-aspartate oxidase: 110910080.
Step 2: Iminoaspartate <=> Quinolinate. Quinolinate + 2 H2O + Orthophosphate <=> Iminoaspartate + Glycerone phosphate (R04292, EC 2.5.1.72). Catalysed by quinolinate synthase: 110916544.
Step 3: Quinolinate <=> Nicotinate D-ribonucleotide. Nicotinate D-ribonucleotide + Diphosphate + CO2 <=> Quinolinate + 5-Phospho-alpha-D-ribose 1-diphosphate (R03348, EC 2.4.2.19). Catalysed by nicotinate-nucleotide pyrophosphorylase (carboxylating): 110912366.
Step 4: Nicotinate D-ribonucleotide <=> Deamino-NAD+. ATP + Nicotinate D-ribonucleotide <=> Diphosphate + Deamino-NAD+ (R03005, EC 2.7.7.1, 2.7.7.18). Catalysed by nicotinamide mononucleotide adenylyltransferase: 110929506.
Step 5: Deamino-NAD+ <=> NAD+. ATP + Deamino-NAD+ + L-Glutamine + H2O <=> AMP + Diphosphate + NAD+ + L-Glutamate (R00257, EC 6.3.5.1). Catalysed by NAD+ synthase (glutamine-hydrolysing): 110864444, 110930259.

Coenzyme A biosynthesis, pantothenate => CoA (module M00120, complete in this genome)
Step 1: Pantothenate <=> D-4'-Phosphopantothenate. ATP + Pantothenate <=> ADP + D-4'-Phosphopantothenate (R03018, EC 2.7.1.33). Catalysed by type II pantothenate kinase: 110895051.
